One subsystem of 2676752.3 (emmamglass/bacterialvaginosis_interactions), a genome-scale metabolic model of Bifidobacteriaceae bacterium NR044: 4 reactions and 7 genes.
The model file names no subsystems; reactions are grouped by the subsystem or pathway that their identifiers have in BiGG, VMH, KEGG or MetaCyc, so a group may be only a fragment of its pathway.
Gene identifiers with a prefix, such as sale:EPH95_01990, appear to be sequence matches in KEGG and can belong to other species.

reaction | equation | compartment | EC | gene rule | PMID
Acetyl-L,L-diaminopimelate aminotransferase | N-acetyl-LL-2,6-diaminopimelate + 2-Oxoglutarate <=> L-2-Acetamido-6-oxopimelate + L-Glutamate | cytosol | 2.6.1.- | sale:EPH95_01990 | -
Udp-N-Acetylmuramoyl-L-Alanyl-D-Glutamate:(L)-Meso-2,6-Diaminoheptanedioate Gamma-Ligase (Adp-Forming) | meso-2,6-Diaminopimelate + ATP + UDP-N-acetylmuramoyl-L-alanyl-D-glutamate => UDP-N-acetylmuramoyl-L-alanyl-D-gamma-glutamyl-meso-2-6-diaminopimelate + ADP + Phosphate + H+ | cytosol | 6.3.2.13 | pacd:EGX94_09825 or blo:BL1356 or mfi:DSM1535_2423 | -
UDP-N-acetylmuramoyl-L-alanyl-D-glutamyl-meso-2,6-diaminopimeloyl-D-alanyl-D-alanine synthetase | UDP-N-acetylmuramoyl-L-alanyl-D-gamma-glutamyl-meso-2-6-diaminopimelate + ATP + Ala-Ala <=> UDP-N-acetylmuramoyl-L-alanyl-D-glutamyl-6-carboxy-L-lysyl-D-alanyl- D-alanine + ADP + Phosphate + H+ | cytosol | 6.3.2.10, 6.3.2.15 | slac:SKTS_14590 or gva:HMPREF0424_1105 | -
N-Succinyl-LL-2,6-diaminoheptanedioate amidohydrolase | N-Succinyl-L-2,6-diaminopimelate + H2O <=> LL-2,6-Diaminopimelate + Succinate | cytosol | 3.5.1.18 | sgo:SGO_0459 | -

Genes: sale:EPH95_01990, slac:SKTS_14590, gva:HMPREF0424_1105, pacd:EGX94_09825, blo:BL1356, mfi:DSM1535_2423, sgo:SGO_0459

Subsystem: Lysine biosynthesis